Transport, Outer Membrane Porin in an organism or community that the file does not name (part 1 of 2)
Subsystem of SRR9219953.asm1 (Gibbons-Lab/2021_microbiome_course_data), a genome-scale metabolic model of an organism or community that the file does not name. It holds 286 reactions and 13 genes.
The model file names no subsystems; reactions are grouped by the subsystem or pathway that their identifiers have in BiGG, VMH, KEGG or MetaCyc, so a group may be only a fragment of its pathway.

reaction | equation | compartment | EC | gene rule | PMID
12PPDRtex: (R)-Propane-1,2-diol transport via diffusion (extracellular to periplasm) | (R)-Propane-1,2-diol [extracellular space] ⇌ (R)-Propane-1,2-diol [periplasm] | several | - | k141_111_18 or k141_48_224 or k141_95_672 or k141_95_73 | -
12PPDStex: (S)-Propane-1,2-diol transport via diffusion (extracellular to periplasm) | (S)-Propane-1,2-diol [extracellular space] ⇌ (S)-Propane-1,2-diol [periplasm] | several | - | k141_111_18 or k141_48_224 or k141_95_672 or k141_95_73 | -
23CAMPtex: 23cAMP transport via diffusion (extracellular to periplasm) | 2',3'-Cyclic AMP [extracellular space] ⇌ 2',3'-Cyclic AMP [periplasm] | several | - | k141_111_18 or k141_48_224 or k141_49_155 or k141_95_672 or k141_95_73 | -
23CCMPtex: 23cCMP transport via diffusion (extracellular to periplasm) | 2',3'-Cyclic CMP [extracellular space] ⇌ 2',3'-Cyclic CMP [periplasm] | several | - | k141_111_18 or k141_48_224 or k141_49_155 or k141_95_672 or k141_95_73 | -
23CGMPtex: 23cGMP transport via diffusion (extracellular to periplasm) | 2',3'-Cyclic GMP [extracellular space] ⇌ 2',3'-Cyclic GMP [periplasm] | several | - | k141_111_18 or k141_48_224 or k141_49_155 or k141_95_672 or k141_95_73 | -
23CUMPtex: 23cUMP transport via diffusion (extracellular to periplasm) | 2',3'-Cyclic UMP [extracellular space] ⇌ 2',3'-Cyclic UMP [periplasm] | several | - | k141_111_18 or k141_48_224 or k141_49_155 or k141_95_672 or k141_95_73 | -
23DAPPAtex: 2,3-diaminopropionate transport via diffusion | 2,3-diaminopropionate [extracellular space] ⇌ 2,3-diaminopropionate [periplasm] | several | - | k141_111_18 or k141_48_224 or k141_49_155 or k141_95_672 or k141_95_73 | -
26DAHtex: Meso-2,6-Diaminoheptanedioate transport via diffusion (extracellular to periplasm) | Meso-2,6-Diaminoheptanedioate [extracellular space] ⇌ Meso-2,6-Diaminoheptanedioate [periplasm] | several | - | k141_111_18 or k141_48_224 or k141_49_155 or k141_95_672 or k141_95_73 | -
2PGtex: D Glycerate 2 phosphate transport via diffusion extracellular to periplasm | D-Glycerate 2-phosphate [extracellular space] ⇌ D-Glycerate 2-phosphate [periplasm] | several | - | k141_111_18 or k141_48_224 or k141_95_672 or k141_95_73 | -
34dhpactex: Dihydroxyphenylacetaldehyde transport via diffusion (extracellular to periplasm) | 3,4-Dihydroxyphenylacetaldehyde [extracellular space] ⇌ 3,4-Dihydroxyphenylacetaldehyde [periplasm] | several | - | k141_111_18 or k141_48_224 or k141_49_155 or k141_95_672 or k141_95_73 | -
3AMPtex: 3AMP transport via diffusion (extracellular to periplasm) | 3 AMP [extracellular space] ⇌ 3 AMP [periplasm] | several | - | k141_111_18 or k141_48_224 or k141_49_155 or k141_95_672 or k141_95_73 | -
3CMPtex: 3CMP transport via diffusion (extracellular to periplasm) | 3 CMP [extracellular space] ⇌ 3 CMP [periplasm] | several | - | k141_111_18 or k141_48_224 or k141_49_155 or k141_95_672 or k141_95_73 | -
3GMPtex: 3GMP transport via diffusion (extracellular to periplasm) | Guanosine 3 phosphate [extracellular space] ⇌ Guanosine 3 phosphate [periplasm] | several | - | k141_111_18 or k141_48_224 or k141_49_155 or k141_95_672 or k141_95_73 | -
3PEPTtex: LalaDgluMdap (tripeptide) transport via diffusion (extracellular to periplasm) | L-alanine-D-glutamate-meso-2,6-diaminoheptanedioate [extracellular space] ⇌ L-alanine-D-glutamate-meso-2,6-diaminoheptanedioate [periplasm] | several | - | k141_111_18 or k141_48_224 or k141_49_155 or k141_95_672 or k141_95_73 | -
3PGtex: 3 Phospho D glycerate transport via diffusion extracellular to periplasm | 3-Phospho-D-glycerate [extracellular space] ⇌ 3-Phospho-D-glycerate [periplasm] | several | - | k141_111_18 or k141_48_224 or k141_95_672 or k141_95_73 | -
3UMPtex: 3UMP transport via diffusion (extracellular to periplasm) | 3 UMP [extracellular space] ⇌ 3 UMP [periplasm] | several | - | k141_111_18 or k141_48_224 or k141_49_155 or k141_95_672 or k141_95_73 | -
3hoxpactex: 3 hydroxyphenylacetic acid transport via diffusion extracellular to periplasm | 3 Hydroxyphenylacetic acid C8H8O3 [extracellular space] ⇌ 3 Hydroxyphenylacetic acid C8H8O3 [periplasm] | several | - | k141_111_18 or k141_48_224 or k141_95_672 or k141_95_73 | -
4HOXPACDtex: 4-hydroxyphenylacetaldehyde transport via diffusion (extracellular to periplasm) | 4-Hydroxyphenylacetaldehyde [extracellular space] ⇌ 4-Hydroxyphenylacetaldehyde [periplasm] | several | - | k141_111_18 or k141_48_224 or k141_49_155 or k141_95_672 or k141_95_73 | -
4PEPTtex: LalaDgluMdapDala (pentapeptide) transport via diffusion (extracellular to periplasm) | L-alanine-D-glutamate-meso-2,6-diaminoheptanedioate-D-alanine [extracellular space] ⇌ L-alanine-D-glutamate-meso-2,6-diaminoheptanedioate-D-alanine [periplasm] | several | - | k141_111_18 or k141_48_224 or k141_49_155 or k141_95_672 or k141_95_73 | -
4hoxpactex: 4 hydroxyphenylacetate transport via diffusion extracellular to periplasm | 4 Hydroxyphenylacetic acid C8H8O3 [extracellular space] ⇌ 4 Hydroxyphenylacetic acid C8H8O3 [periplasm] | several | - | k141_111_18 or k141_48_224 or k141_95_672 or k141_95_73 | -
5DGLCNtex: 5-Dehydro-D-gluconate transport via diffusion (extracellular to periplasm) | 5-Dehydro-D-gluconate [extracellular space] ⇌ 5-Dehydro-D-gluconate [periplasm] | several | - | k141_111_18 or k141_48_224 or k141_49_155 or k141_95_672 or k141_95_73 | -
5MTRtex: 5-Methylthio-D-ribose transport via proton diffusion (extracellular to periplasm) | 5-Methylthio-D-ribose [extracellular space] ⇌ 5-Methylthio-D-ribose [periplasm] | several | - | k141_111_18 or k141_48_224 or k141_95_672 or k141_95_73 | -
ABUTtex: 4-aminobutyrate transport via diffusion (extracellular to periplasm) | 4-Aminobutanoate [extracellular space] ⇌ 4-Aminobutanoate [periplasm] | several | - | k141_111_18 or k141_48_224 or k141_49_155 or k141_95_672 or k141_95_73 | -
ACACtex: Acetoacetate transport via diffusion (extracellular to periplasm) | Acetoacetate [extracellular space] ⇌ Acetoacetate [periplasm] | several | - | k141_111_18 or k141_48_224 or k141_95_672 or k141_95_73 | -
ACALDtex: Acetaldehyde transport via diffusion (extracellular to periplasm) | Acetaldehyde [extracellular space] ⇌ Acetaldehyde [periplasm] | several | - | k141_111_18 or k141_48_224 or k141_49_155 or k141_95_672 or k141_95_73 | -
ACGAL1Ptex: N-acetyl-D-galactosamine 1-phosphate transport via diffusion (extracellular to periplasm) | N-Acetyl-D-galactosamine 1-phosphate [extracellular space] ⇌ N-Acetyl-D-galactosamine 1-phosphate [periplasm] | several | - | k141_111_18 or k141_48_224 or k141_49_155 or k141_95_672 or k141_95_73 | -
ACGALtex: N-acetyl-D-galactosamine transport via diffusion (extracellular to periplasm) | N-Acetyl-D-galactosamine [extracellular space] ⇌ N-Acetyl-D-galactosamine [periplasm] | several | - | k141_111_18 or k141_48_224 or k141_49_155 or k141_95_672 or k141_95_73 | -
ACGAM1Ptex: N-acetyl-D-glucosamine 1-phosphate transport via diffusion (extracellular to periplasm) | N-Acetyl-D-glucosamine 1-phosphate [extracellular space] ⇌ N-Acetyl-D-glucosamine 1-phosphate [periplasm] | several | - | k141_111_18 or k141_48_224 or k141_49_155 or k141_95_672 or k141_95_73 | -
ACGAtex: N-Acetyl-D-glucosamine transport via diffusion (extracellular to periplasm) | N-Acetyl-D-glucosamine [extracellular space] ⇌ N-Acetyl-D-glucosamine [periplasm] | several | - | k141_111_18 or k141_48_224 or k141_49_155 or k141_95_672 or k141_95_73 | -
ACMANAtex: N-acetyl-D-mannosamine transport via diffusion (extracellular to periplasm) | N-Acetyl-D-mannosamine [extracellular space] ⇌ N-Acetyl-D-mannosamine [periplasm] | several | - | k141_111_18 or k141_48_224 or k141_49_155 or k141_95_672 or k141_95_73 | -
ACMUMtex: N-acetylmuramate transport via diffusion (extracellular to periplasm) | N-Acetylmuramate [extracellular space] → N-Acetylmuramate [periplasm] | several | - | k141_111_18 or k141_48_224 or k141_49_155 or k141_95_672 or k141_95_73 | -
ACONCtex: Cisaconitat transport via diffusion extracellular to periplasm | Cis-Aconitate [extracellular space] ⇌ Cis-Aconitate [periplasm] | several | - | k141_111_18 or k141_48_224 or k141_95_672 or k141_95_73 | -
ACSERtex: O-Acetyl-L-serine transport via diffusion (extracellular to periplasm) | O-Acetyl-L-serine [extracellular space] ⇌ O-Acetyl-L-serine [periplasm] | several | - | k141_111_18 or k141_48_224 or k141_49_155 or k141_95_672 or k141_95_73 | -
ACtex: Acetate transport via diffusion (extracellular to periplasm) | Acetate [extracellular space] ⇌ Acetate [periplasm] | several | - | k141_111_18 or k141_48_224 or k141_49_155 or k141_95_672 or k141_95_73 | -
ADEtex: Adenine transport via diffusion (extracellular to periplasm) | Adenine [extracellular space] ⇌ Adenine [periplasm] | several | - | k141_111_18 or k141_48_224 or k141_49_155 or k141_95_672 or k141_95_73 | -
AEPtex: AEP transport via diffusion extracellular to periplasm | 2-Aminoethylphosphonate [extracellular space] ⇌ 2-Aminoethylphosphonate [periplasm] | several | - | k141_111_18 or k141_48_224 or k141_95_672 or k141_95_73 | -
AGMtex: Agmatine transport via diffusion (extracellular to periplasm) | Agmatine [extracellular space] ⇌ Agmatine [periplasm] | several | - | k141_111_18 or k141_48_224 or k141_49_155 or k141_95_672 or k141_95_73 | -
AIRStex: Aminoimidazole riboside transport via diffusion extracellular to periplasm | Aminoimidazole-riboside [extracellular space] ⇌ Aminoimidazole-riboside [periplasm] | several | - | k141_111_18 or k141_48_224 or k141_95_672 or k141_95_73 | -
AKGtex: Alpha-ketoglutarate transport via diffusion (extracellular to periplasm) | 2-Oxoglutarate [extracellular space] ⇌ 2-Oxoglutarate [periplasm] | several | - | k141_111_18 or k141_48_224 or k141_49_155 or k141_95_672 or k141_95_73 | -
ALAALAtex: D-alanyl-D-alanine (DalaDala) transport via diffusion (extracellular to periplasm) | D-Alanyl-D-alanine [extracellular space] ⇌ D-Alanyl-D-alanine [periplasm] | several | - | k141_111_18 or k141_48_224 or k141_49_155 or k141_95_672 or k141_95_73 | -
ALAtex: L-alanine transport via diffusion (extracellular to periplasm) | L-Alanine [extracellular space] ⇌ L-Alanine [periplasm] | several | - | k141_111_18 or k141_48_224 or k141_49_155 or k141_95_672 or k141_95_73 | -
ALLTNtex: Allantoin transport via diffusion (extracellular to periplasm) | Allantoin [extracellular space] ⇌ Allantoin [periplasm] | several | - | k141_111_18 or k141_48_224 or k141_95_672 or k141_95_73 | -
ALLtex: Allose transport via diffusion (extracellular to periplasm) | D-Allose [extracellular space] ⇌ D-Allose [periplasm] | several | - | k141_111_18 or k141_48_224 or k141_49_155 or k141_95_672 or k141_95_73 | -
AMPtex: AMP transport via diffusion (extracellular to periplasm) | AMP [extracellular space] ⇌ AMP [periplasm] | several | - | k141_111_18 or k141_48_224 or k141_49_155 or k141_95_672 or k141_95_73 | -
ANHGMtex: GlcNAc-anhMurNAc transport via diffusion (extracellular to periplasm) | N-Acetyl-D-glucosamine(anhydrous)N-Acetylmuramic acid [extracellular space] ⇌ N-Acetyl-D-glucosamine(anhydrous)N-Acetylmuramic acid [periplasm] | several | - | k141_111_18 or k141_48_224 or k141_49_155 or k141_95_672 or k141_95_73 | -
ARBTtex: Arbutin transport via diffusion (extracellular to periplasm) | Arbutin [extracellular space] → Arbutin [periplasm] | several | - | k141_111_18 or k141_48_224 or k141_95_672 or k141_95_73 | -
ARBtex: L-arabinose transport via diffusion (extracellular to periplasm) | L-Arabinose [extracellular space] ⇌ L-Arabinose [periplasm] | several | - | k141_111_18 or k141_48_224 or k141_49_155 or k141_95_672 or k141_95_73 | -
ARGtex: L-arginine transport via diffusion (extracellular to periplasm) | L-Arginine [extracellular space] ⇌ L-Arginine [periplasm] | several | - | k141_111_18 or k141_48_224 or k141_49_155 or k141_95_672 or k141_95_73 | -
ASCBtex: L-ascorbate transport via diffusion (extracellular to periplasm) | L-Ascorbate [extracellular space] ⇌ L-Ascorbate [periplasm] | several | - | k141_111_18 or k141_48_224 or k141_49_155 or k141_95_672 or k141_95_73 | -
ASNtex: L-asparagine transport via diffusion (extracellular to periplasm) | L-Asparagine [extracellular space] ⇌ L-Asparagine [periplasm] | several | - | k141_111_18 or k141_48_224 or k141_49_155 or k141_95_672 or k141_95_73 | -
ASO3tex: Arsenite transport via diffusion (extracellular to periplasm) | Arsenite [extracellular space] ⇌ Arsenite [periplasm] | several | - | k141_111_18 or k141_48_224 or k141_49_155 or k141_95_672 or k141_95_73 | -
ASPtex: L-aspartate transport via diffusion (extracellular to periplasm) | L-Aspartate [extracellular space] ⇌ L-Aspartate [periplasm] | several | - | k141_111_18 or k141_48_224 or k141_49_155 or k141_95_672 or k141_95_73 | -
BALAtex: Beta-alanine transport via diffusion (extracellular to periplasm) | Beta-Alanine [extracellular space] ⇌ Beta-Alanine [periplasm] | several | - | k141_111_18 or k141_48_224 or k141_49_155 or k141_95_672 or k141_95_73 | -
BTNtex: Biotin transport via diffusion (extracellular to periplasm) | Biotin [extracellular space] ⇌ Biotin [periplasm] | several | - | k141_111_18 or k141_48_224 or k141_95_672 or k141_95_73 | -
BUTSO3tex: Butanesulfonate transport via diffusion (extracellular to periplasm) | Butanesulfonate [extracellular space] ⇌ Butanesulfonate [periplasm] | several | - | k141_111_18 or k141_48_224 or k141_49_155 or k141_95_672 or k141_95_73 | -
BUTtex: Butyrate transport via diffusion (extracellular to periplasm) | Butyrate (n-C4:0) [extracellular space] ⇌ Butyrate (n-C4:0) [periplasm] | several | - | k141_111_18 or k141_48_224 or k141_49_155 or k141_95_672 or k141_95_73 | -
CA2tex: Calcium (Ca+2) transport via diffusion (extracellular to periplasm) | Calcium [extracellular space] ⇌ Calcium [periplasm] | several | 3.6.3.8 | k141_111_18 or k141_48_224 or k141_49_155 or k141_95_672 or k141_95_73 | -
CD2tex: Cadmium (Cd+2) transport via diffusion (extracellular to periplasm) | Cadmium [extracellular space] ⇌ Cadmium [periplasm] | several | - | k141_111_18 or k141_48_224 or k141_49_155 or k141_95_672 or k141_95_73 | -
CGLYtex: L-Cysteinylglycine transport via diffusion (extracellular to periplasm) | Cys Gly [extracellular space] ⇌ Cys Gly [periplasm] | several | - | k141_111_18 or k141_48_224 or k141_49_155 or k141_95_672 or k141_95_73 | -
CHLtex: Choline transport via diffusion (extracellular to periplasm) | Choline [extracellular space] ⇌ Choline [periplasm] | several | - | k141_111_18 or k141_48_224 or k141_49_155 or k141_95_672 or k141_95_73 | -
CHTBStex: Chitobiose transport via diffusion (extracellular to periplasm) | N,N'-diacetylchitobiose [extracellular space] ⇌ N,N'-diacetylchitobiose [periplasm] | several | - | k141_111_18 or k141_48_224 or k141_95_672 or k141_95_73 or k141_95_913 | -
CITtex: Citrate transport via diffusion (extracellular to periplasm) | Citrate [extracellular space] ⇌ Citrate [periplasm] | several | - | k141_111_18 or k141_48_224 or k141_95_672 or k141_95_73 | -
CLBtex: Cellobiose transport transport via diffusion extracellular to periplasm | Cellobiose [extracellular space] ⇌ Cellobiose [periplasm] | several | - | k141_111_18 or k141_48_224 or k141_95_672 or k141_95_73 | -
CLtex: Chloride (Cl-1) transport via diffusion (extracellular to periplasm) | Chloride [extracellular space] ⇌ Chloride [periplasm] | several | - | k141_111_18 or k141_48_224 or k141_49_155 or k141_95_672 or k141_95_73 | -
CMPtex: CMP transport via diffusion (extracellular to periplasm) | CMP [extracellular space] ⇌ CMP [periplasm] | several | - | k141_111_18 or k141_48_224 or k141_49_155 or k141_95_672 or k141_95_73 | -
CMtex: Chloramphenicol transport via diffusion (extracellular to periplasm) | Chloramphenicol [extracellular space] ⇌ Chloramphenicol [periplasm] | several | - | k141_111_18 or k141_48_224 or k141_95_672 or k141_95_73 | -
CO2tex: CO2 transport via diffusion (extracellular to periplasm) | CO2 [extracellular space] ⇌ CO2 [periplasm] | several | - | k141_111_18 or k141_48_224 or k141_49_155 or k141_95_672 or k141_95_73 (can also be spontaneous) | -
COBALT2tex: Cobalt (Co+2) transport via diffusion (extracellular to periplasm) | Co2+ [extracellular space] ⇌ Co2+ [periplasm] | several | - | k141_111_18 or k141_48_224 or k141_49_155 or k141_95_672 or k141_95_73 | -
CRNtex: L-carnitine transport via diffusion (extracellular to periplasm) | L-Carnitine [extracellular space] ⇌ L-Carnitine [periplasm] | several | - | k141_111_18 or k141_48_224 or k141_49_155 or k141_95_672 or k141_95_73 | -
CSNtex: Cytosine transport via diffusion (extracellular to periplasm) | Cytosine [extracellular space] ⇌ Cytosine [periplasm] | several | - | k141_111_18 or k141_48_224 or k141_49_155 or k141_95_672 or k141_95_73 | -
CU2tex: Copper (Cu+2) transport via diffusion (extracellular to periplasm) | Copper [extracellular space] ⇌ Copper [periplasm] | several | - | k141_111_18 or k141_48_224 or k141_49_155 or k141_95_672 or k141_95_73 | -
CUtex: Copper (Cu+1) transport via diffusion (extracellular to periplasm) | Cu+ [extracellular space] ⇌ Cu+ [periplasm] | several | - | k141_111_18 or k141_48_224 or k141_49_155 or k141_95_672 or k141_95_73 | -
CYANtex: Cyanide transport via diffusion (extracellular to periplasm) | Hydrogen cyanide [extracellular space] ⇌ Hydrogen cyanide [periplasm] | several | - | k141_111_18 or k141_48_224 or k141_49_155 or k141_95_672 or k141_95_73 | -
CYNTtex: Cyanate transport via diffusion (extracellular to periplasm) | Cyanate [extracellular space] ⇌ Cyanate [periplasm] | several | - | k141_111_18 or k141_48_224 or k141_49_155 or k141_95_672 or k141_95_73 | -
CYSDtex: D-cysteine transport via diffusion (extracellular to periplasm) | D-Cysteine [extracellular space] ⇌ D-Cysteine [periplasm] | several | - | k141_111_18 or k141_48_224 or k141_49_155 or k141_95_672 or k141_95_73 | -
CYStex: L-cysteine transport via diffusion (extracellular to periplasm) | L-Cysteine [extracellular space] ⇌ L-Cysteine [periplasm] | several | - | k141_111_18 or k141_48_224 or k141_49_155 or k141_95_672 or k141_95_73 | -
CYTDtex: Cytidine transport via diffusion (extracellular to periplasm) | Cytidine [extracellular space] ⇌ Cytidine [periplasm] | several | - | k141_111_18 or k141_48_224 or k141_49_155 or k141_95_672 or k141_95_73 | -
DALAtex: D-Alanine transport via diffusion (extracellular to periplasm) | D-Alanine [extracellular space] ⇌ D-Alanine [periplasm] | several | - | k141_111_18 or k141_48_224 or k141_49_155 or k141_95_672 or k141_95_73 | -
DAMPtex: DAMP transport via diffusion (extracellular to periplasm) | DAMP [extracellular space] ⇌ DAMP [periplasm] | several | - | k141_111_18 or k141_48_224 or k141_49_155 or k141_95_672 or k141_95_73 | -
DAPtex: 1,5-Diaminopentane transport via diffusion (extracellular to periplasm) | 1,5-Diaminopentane [extracellular space] ⇌ 1,5-Diaminopentane [periplasm] | several | - | k141_111_18 or k141_48_224 or k141_49_155 or k141_95_672 or k141_95_73 | -
DARBtex: D-arabinose transport via diffusion (extracellular to periplasm) | D Arabinose [extracellular space] ⇌ D Arabinose [periplasm] | several | - | k141_111_18 or k141_48_224 or k141_95_672 or k141_95_73 | -
DCAtex: Decanoate transport via diffusion (extracellular to periplasm) | Decanoate (n-C10:0) [extracellular space] ⇌ Decanoate (n-C10:0) [periplasm] | several | - | k141_111_18 or k141_48_224 or k141_49_155 or k141_95_672 or k141_95_73 | -
DCMPtex: DCMP transport via diffusion (extracellular to periplasm) | DCMP [extracellular space] ⇌ DCMP [periplasm] | several | - | k141_111_18 or k141_48_224 or k141_49_155 or k141_95_672 or k141_95_73 | -
DDGLCNtex: 2-dehydro-3-deoxy-D-gluconate transport via diffusion (extracellular to periplasm) | 2-Dehydro-3-deoxy-D-gluconate [extracellular space] ⇌ 2-Dehydro-3-deoxy-D-gluconate [periplasm] | several | - | k141_111_18 or k141_48_224 or k141_49_155 or k141_95_672 or k141_95_73 | -
DGMPtex: DGMP transport via diffusion (extracellular to periplasm) | DGMP [extracellular space] ⇌ DGMP [periplasm] | several | - | k141_111_18 or k141_48_224 or k141_49_155 or k141_95_672 or k141_95_73 | -
DGSNtex: Deoxyguanosine transport via diffusion (extracellular to periplasm) | Deoxyguanosine [extracellular space] ⇌ Deoxyguanosine [periplasm] | several | - | k141_111_18 or k141_48_224 or k141_49_155 or k141_95_672 or k141_95_73 | -
DHAtex: Dihydroxyacetone transport via diffusion (extracellular to periplasm) | Dihydroxyacetone [extracellular space] ⇌ Dihydroxyacetone [periplasm] | several | - | k141_111_18 or k141_48_224 or k141_49_155 or k141_95_672 or k141_95_73 | -
DIMPtex: DIMP transport via diffusion (extracellular to periplasm) | DIMP C10H12N4O7P [extracellular space] ⇌ DIMP C10H12N4O7P [periplasm] | several | - | k141_111_18 or k141_48_224 or k141_49_155 or k141_95_672 or k141_95_73 | -
DINStex: Deoxyinosine transport via diffusion (extracellular to periplasm) | Deoxyinosine [extracellular space] ⇌ Deoxyinosine [periplasm] | several | - | k141_111_18 or k141_48_224 or k141_49_155 or k141_95_672 or k141_95_73 | -
DMSOtex: Dimethyl sulfoxide transport via diffusion (extracellular to periplasm) | Dimethyl sulfoxide [extracellular space] ⇌ Dimethyl sulfoxide [periplasm] | several | - | k141_111_18 or k141_48_224 or k141_49_155 or k141_95_672 or k141_95_73 | -
DMStex: Dimethyl sulfide transport via diffusion (extracellular to periplasm) | Dimethyl sulfide [extracellular space] ⇌ Dimethyl sulfide [periplasm] | several | - | k141_111_18 or k141_48_224 or k141_49_155 or k141_95_672 or k141_95_73 | -
DOPAtex: Dopamine transport via diffusion (extracellular to periplasm) | Dopamine [extracellular space] ⇌ Dopamine [periplasm] | several | - | k141_111_18 or k141_48_224 or k141_49_155 or k141_95_672 or k141_95_73 | -
DOXRBCNtex: Doxorubicin transport via diffusion (extracellular to periplasm) | Doxorubicin [extracellular space] ⇌ Doxorubicin [periplasm] | several | - | k141_111_18 or k141_48_224 or k141_95_672 or k141_95_73 | -
DRIBtex: Deoxyribose transport via diffusion extracellular to periplasm | Deoxyribose [extracellular space] ⇌ Deoxyribose [periplasm] | several | - | k141_111_18 or k141_48_224 or k141_95_672 or k141_95_73 | -
DSERtex: D-serine transport via diffusion (extracellular to periplasm) | D-Serine [extracellular space] ⇌ D-Serine [periplasm] | several | - | k141_111_18 or k141_48_224 or k141_49_155 or k141_95_672 or k141_95_73 | -
DTMPtex: DTMP transport via diffusion (extracellular to periplasm) | DTMP [extracellular space] ⇌ DTMP [periplasm] | several | - | k141_111_18 or k141_48_224 or k141_49_155 or k141_95_672 or k141_95_73 | -
DUMPtex: DUMP transport via diffusion (extracellular to periplasm) | DUMP [extracellular space] ⇌ DUMP [periplasm] | several | - | k141_111_18 or k141_48_224 or k141_49_155 or k141_95_672 or k141_95_73 | -
DXYLONtex: D-xylonate transport via diffusion (extracellular) | D-Xylonate [extracellular space] ⇌ D-Xylonate [periplasm] | several | - | k141_111_18 or k141_95_672 or k141_95_73 | -
D_LACtex: D-lactate transport via diffusion (extracellular to periplasm) | D-Lactate [extracellular space] ⇌ D-Lactate [periplasm] | several | - | k141_111_18 or k141_48_224 or k141_49_155 or k141_95_672 or k141_95_73 | -
ETHAtex: Ethanolamine transport via diffusion (extracellular) | Ethanolamine [extracellular space] ⇌ Ethanolamine [periplasm] | several | - | k141_111_18 or k141_48_224 or k141_49_155 or k141_95_672 or k141_95_73 | -
ETHSO3tex: Ethanesulfonate transport via diffusion (extracellular to periplasm) | Ethanesulfonate [extracellular space] ⇌ Ethanesulfonate [periplasm] | several | - | k141_111_18 or k141_48_224 or k141_49_155 or k141_95_672 or k141_95_73 | -
ETOHtex: Ethanol transport via diffusion (extracellular to periplasm) | Ethanol [extracellular space] ⇌ Ethanol [periplasm] | several | - | k141_111_18 or k141_48_224 or k141_49_155 or k141_95_672 or k141_95_73 | -
F6Ptex: Fructose 6-phosphate transport via diffusion (extracellular to periplasm) | D-Fructose 6-phosphate [extracellular space] ⇌ D-Fructose 6-phosphate [periplasm] | several | - | k141_111_18 or k141_48_224 or k141_49_155 or k141_95_672 or k141_95_73 | -
FALDtex: Formaldehyde transport via diffusion (extracellular to periplasm) | Formaldehyde [extracellular space] ⇌ Formaldehyde [periplasm] | several | - | k141_111_18 or k141_48_224 or k141_49_155 or k141_95_672 or k141_95_73 | -
FE2tex: Iron (II) transport via diffusion (extracellular to periplasm) | Fe2+ [extracellular space] ⇌ Fe2+ [periplasm] | several | - | k141_111_18 or k141_41_117 or k141_48_224 or k141_49_155 or k141_95_672 or k141_95_73 | -
FE3tex: Iron (III) transport via diffusion (extracellular to periplasm) | Iron (Fe3+) [extracellular space] ⇌ Iron (Fe3+) [periplasm] | several | - | k141_111_18 or k141_48_224 or k141_49_155 or k141_95_672 or k141_95_73 | -
FOAMtex: Formamide transport via diffusion extracellular to periplasm | Formamide [extracellular space] ⇌ Formamide [periplasm] | several | - | k141_111_18 or k141_48_224 or k141_95_672 or k141_95_73 | -
FORtex: Formate transport via diffusion (extracellular to periplasm) | Formate [extracellular space] ⇌ Formate [periplasm] | several | - | k141_111_18 or k141_48_224 or k141_49_155 or k141_95_672 or k141_95_73 | -
FRULYStex: Fructoselysine transporter via diffusion (extracellular) | Fructoselysine [extracellular space] ⇌ Fructoselysine [periplasm] | several | - | k141_111_18 or k141_48_224 or k141_49_155 or k141_95_672 or k141_95_73 | -
FRUURtex: D-fructuronate transport via diffusion (extracellular) | D-Fructuronate [extracellular space] ⇌ D-Fructuronate [periplasm] | several | - | k141_111_18 or k141_48_224 or k141_49_155 or k141_95_672 or k141_95_73 | -
FRUtex: D-fructose transport via diffusion (extracellular to periplasm) | D-Fructose [extracellular space] ⇌ D-Fructose [periplasm] | several | - | k141_111_18 or k141_48_224 or k141_49_155 or k141_95_672 or k141_95_73 | -
FUCtex: L-fucose transport via diffusion (extracellular to periplasm) | L-Fucose [extracellular space] ⇌ L-Fucose [periplasm] | several | - | k141_111_18 or k141_48_224 or k141_49_155 or k141_95_672 or k141_95_73 | -
FUMtex: Fumarate transport via diffusion (extracellular to periplasm) | Fumarate [extracellular space] ⇌ Fumarate [periplasm] | several | - | k141_111_18 or k141_48_224 or k141_49_155 or k141_95_672 or k141_95_73 | -
FUSAtex: Fusidic acid transport via diffusion (extracellular to periplasm) | Fusidic acid [extracellular space] ⇌ Fusidic acid [periplasm] | several | - | k141_111_18 or k141_48_224 or k141_95_672 or k141_95_73 | -
G1Ptex: D-glucose 1-phosphate transport via diffusion | D-Glucose 1-phosphate [extracellular space] ⇌ D-Glucose 1-phosphate [periplasm] | several | - | k141_111_18 or k141_48_224 or k141_49_155 or k141_95_672 or k141_95_73 | -
G3PCtex: Glycero-3-phosphocholine transport via diffusion (extracellular to periplasm) | Sn-Glycero-3-phosphocholine [extracellular space] ⇌ Sn-Glycero-3-phosphocholine [periplasm] | several | - | k141_111_18 or k141_48_224 or k141_49_155 or k141_95_672 or k141_95_73 | -
G3PEtex: Glycero-3-phosphoethanolamine transport via diffusion (extracellular to periplasm) | Sn-Glycero-3-phosphoethanolamine [extracellular space] ⇌ Sn-Glycero-3-phosphoethanolamine [periplasm] | several | - | k141_111_18 or k141_48_224 or k141_49_155 or k141_95_672 or k141_95_73 | -
G3PGtex: Glycerophoglycerol transport via diffusion (extracellular to periplasm) | Glycerophosphoglycerol [extracellular space] ⇌ Glycerophosphoglycerol [periplasm] | several | - | k141_111_18 or k141_48_224 or k141_49_155 or k141_95_672 or k141_95_73 | -
G3PItex: Glycero-3-phospho-1-inositol transport via diffusion (extracellular to periplasm) | Sn-Glycero-3-phospho-1-inositol [extracellular space] ⇌ Sn-Glycero-3-phospho-1-inositol [periplasm] | several | - | k141_111_18 or k141_48_224 or k141_49_155 or k141_95_672 or k141_95_73 | -
G3PStex: Glycerophosphserine transport via diffusion (extracellular to periplasm) | Glycerophosphoserine [extracellular space] ⇌ Glycerophosphoserine [periplasm] | several | - | k141_111_18 or k141_48_224 or k141_49_155 or k141_95_672 or k141_95_73 | -
G6Ptex: Glucose 6-phosphate transport via diffusion (extracellular to periplasm) | D-Glucose 6-phosphate [extracellular space] ⇌ D-Glucose 6-phosphate [periplasm] | several | - | k141_111_18 or k141_48_224 or k141_49_155 or k141_95_672 or k141_95_73 | -
GAL1Ptex: D-galactose 1-phosphate transport via diffusion (extracellular to periplasm) | Alpha-D-Galactose 1-phosphate [extracellular space] ⇌ Alpha-D-Galactose 1-phosphate [periplasm] | several | - | k141_111_18 or k141_48_224 or k141_49_155 or k141_95_672 or k141_95_73 | -
GALAMtex: D Galactosamine transport transport via diffusion extracellular to periplasm | D Galactosamine C6H13NO5 [extracellular space] ⇌ D Galactosamine C6H13NO5 [periplasm] | several | - | k141_111_18 or k141_48_224 or k141_95_672 or k141_95_73 | -
GALBDtex: Beta D-galactose transport via diffusion (extracellular to periplasm) | Beta D-Galactose [extracellular space] ⇌ Beta D-Galactose [periplasm] | several | - | k141_111_18 or k141_48_224 or k141_49_155 or k141_95_672 or k141_95_73 | -
GALCTNLtex: L-galactonate transport via diffusion (extracellular to periplasm) | L-Galactonate [extracellular space] ⇌ L-Galactonate [periplasm] | several | - | k141_111_18 or k141_48_224 or k141_49_155 or k141_95_672 or k141_95_73 | -
GALCTNtex: D-galactonate transport via diffusion (extracellular to periplasm) | D-Galactonate [extracellular space] ⇌ D-Galactonate [periplasm] | several | - | k141_111_18 or k141_48_224 or k141_49_155 or k141_95_672 or k141_95_73 | -
GALCTtex: D-galactarte transport via diffusion (extracellular to periplasm) | D-Galactarate [extracellular space] ⇌ D-Galactarate [periplasm] | several | - | k141_111_18 or k141_48_224 or k141_49_155 or k141_95_672 or k141_95_73 | -
GALTtex: Galactitol transport via diffusion (extracellular to periplasm) | Galactitol [extracellular space] ⇌ Galactitol [periplasm] | several | - | k141_111_18 or k141_48_224 or k141_49_155 or k141_95_672 or k141_95_73 | -
GALURtex: D-galacturonate transport via diffusion (extracellular to periplasm) | D-Galacturonate [extracellular space] ⇌ D-Galacturonate [periplasm] | several | - | k141_111_18 or k141_48_224 or k141_49_155 or k141_95_672 or k141_95_73 | -
GALtex: D-galactose transport via diffusion (extracellular to periplasm) | D-Galactose [extracellular space] ⇌ D-Galactose [periplasm] | several | - | k141_111_18 or k141_48_224 or k141_49_155 or k141_95_672 or k141_95_73 | -
GAMAN6Ptex: D-glucosamine 6-phosphate transport via diffusion (extracellular to periplasm) | D-Glucosamine 6-phosphate [extracellular space] ⇌ D-Glucosamine 6-phosphate [periplasm] | several | - | k141_111_18 or k141_48_224 or k141_49_155 or k141_95_672 or k141_95_73 | -
GAMtex: D-glucosamine transport via diffusion (extracellular to periplasm) | D-Glucosamine [extracellular space] ⇌ D-Glucosamine [periplasm] | several | - | k141_111_18 or k141_48_224 or k141_49_155 or k141_95_672 or k141_95_73 | -
GBBTNtex: Gamma-butyrobetaine transport via diffusion (extracellular to periplasm) | Gamma-butyrobetaine [extracellular space] ⇌ Gamma-butyrobetaine [periplasm] | several | - | k141_111_18 or k141_48_224 or k141_95_672 or k141_95_73 | -
GDPtex: GDP transport via diffusion (extracellular to periplasm) | GDP [extracellular space] ⇌ GDP [periplasm] | several | - | k141_111_18 or k141_48_224 or k141_49_155 or k141_95_672 or k141_95_73 | -
GLCNtex: D-gluconate transport via diffusion (extracellular to periplasm) | D-Gluconate [extracellular space] ⇌ D-Gluconate [periplasm] | several | - | k141_111_18 or k141_48_224 or k141_49_155 or k141_95_672 or k141_95_73 | -
GLCRtex: D-glucarate transport via diffusion (extracellular to periplasm) | D-Glucarate [extracellular space] ⇌ D-Glucarate [periplasm] | several | - | k141_111_18 or k141_48_224 or k141_49_155 or k141_95_672 or k141_95_73 | -
GLCUR1Ptex: D-glucuronate 1-phosphate transport via diffusion (extracellular to periplasm) | D-Glucuronate 1-phosphate [extracellular space] ⇌ D-Glucuronate 1-phosphate [periplasm] | several | - | k141_111_18 or k141_48_224 or k141_49_155 or k141_95_672 or k141_95_73 | -
GLCURtex: D-glucuronat transport via diffusion (extracellular to periplasm) | D-Glucuronate [extracellular space] ⇌ D-Glucuronate [periplasm] | several | - | k141_111_18 or k141_48_224 or k141_49_155 or k141_95_672 or k141_95_73 | -
GLCtex: Glucose transport via diffusion (extracellular to periplasm) | D-Glucose [extracellular space] ⇌ D-Glucose [periplasm] | several | - | k141_111_18 or k141_48_224 or k141_95_672 or k141_95_73 | -
GLNtex: L-glutamine transport via diffusion (extracellular to periplasm) | L-Glutamine [extracellular space] ⇌ L-Glutamine [periplasm] | several | - | k141_111_18 or k141_48_224 or k141_49_155 or k141_95_672 or k141_95_73 | -
GLUtex: L-glutamate transport via diffusion (extracellular to periplasm) | L-Glutamate [extracellular space] ⇌ L-Glutamate [periplasm] | several | - | k141_111_18 or k141_48_224 or k141_49_155 or k141_95_672 or k141_95_73 | -